Valine, leucine, and isoleucine metabolism in Parabacteroides merdae CL03T12C32
Subsystem of AGORA2 Parabacteroides merdae CL03T12C32, a genome-scale metabolic model of Parabacteroides merdae CL03T12C32, version 2.01. It holds 27 reactions and 19 genes.
Reactions are grouped by the subsystem they have in other AGORA2 strains.

reaction | equation | compartment | EC | gene rule | PMID
(2S)-alpha-Leucine 2,3-aminomutase | L-leucine <-> (3R)-beta-Leucine | cytoplasm | - | HMPREF1060_RS02105 | -
dihydroxy-acid dehydratase (2,3-dihydroxy-3-methylbutanoate) | (R)-2,3-Dihydroxy-3-methylbutanoate -> 3-methyl-2-oxobutanoate + H2O | cytoplasm | 4.2.1.9 | 999420.3.2432.peg | -
3-methyl-2-oxobutanoate synthase | 3-Carboxy-3-hydroxy-4-methylpentanoate + CoA + H+ <-> 3-methyl-2-oxobutanoate + Acetyl-CoA + H2O | cytoplasm | 2.3.3.13, 4.1.3.12 | 999420.3.2439.peg | -
Valine Transaminase | 2-Oxoglutarate + L-valine <-> 3-methyl-2-oxobutanoate + L-glutamate | cytoplasm | 2.6.1.42, 2.6.1.6 | 999420.3.1109_18.peg | -
Isoleucine Transaminase | 2-Oxoglutarate + L-isoleucine <-> 3-methyl-2-oxopentanoate + L-glutamate | cytoplasm | 2.6.1.42 | 999420.3.1109_18.peg | -
2-oxoisovalerate dehydrogenase (acylating; 3-methyl-2-oxopentanoate) | 3-methyl-2-oxopentanoate + CoA + NAD+ -> 2-methylbutanoyl-CoA(4-) + CO2 + NADH | cytoplasm | 1.2.1.25 | - | -
Leucine Transaminase | 2-Oxoglutarate + L-leucine <-> 4-methyl-2-oxopentanoate + L-glutamate | cytoplasm | 2.6.1.42, 2.6.1.6, 2.6.1.67 | 999420.3.1109_18.peg | -
2-oxoisovalerate dehydrogenase (acylating; 4-methyl-2-oxopentaoate) | 4-methyl-2-oxopentanoate + CoA + NAD+ <-> CO2 + Isovaleryl-CoA + NADH | cytoplasm | 1.2.1.25 | - | -
citramalate synthase | Acetyl-CoA + H2O + Pyruvate -> (R)-2-Methylmalate + CoA + H+ | cytoplasm | - | 999420.3.2442.peg | -
(2R,3S)-3-methylmalate:NAD+ oxidoreductase | D-erythro-3-Methylmalate + NAD+ -> 2-Oxobutanoate + CO2 + NADH | cytoplasm | - | 999420.3.2444.peg | -
(S)-2-Aceto-2-hydroxybutanoate pyruvate-lyase (carboxylating) | 2-Oxobutanoate + Hydroxy ethyl Thiamin diphosphate <-> (S)-2-Aceto-2-hydroxybutanoate + Thiamine diphosphate | cytoplasm | 2.2.1.6 | 999420.3.2433_6.peg or 999420.3.2434_7.peg | -
(S)-2-Aceto-2-hydroxybutanoate isomerase | (S)-2-Aceto-2-hydroxybutanoate <-> (R)-3-Hydroxy-3-methyl-2-oxopentanoate | cytoplasm | 1.1.1.86, 5.4.99.3 | ilvC [WP_005634871.1] or HMPREF1060_RS11655 or HMPREF1060_RS11655 or ilvC [WP_005634871.1] | -
(R)-2,3-Dihydroxy-3-methylpentanoate:NADP+ oxidoreductase | (R)-2,3-Dihydroxy-3-methylpentanoate + NADP+ <-> (R)-3-Hydroxy-3-methyl-2-oxopentanoate + H+ + NADPH | cytoplasm | 1.1.1.86 | ilvC [WP_005634871.1] or HMPREF1060_RS11655 or HMPREF1060_RS11655 or ilvC [WP_005634871.1] | -
ketol-acid reductoisomerase (2-Acetolactate) | (S)-2-Aceto-2-hydroxybutanoate + H+ + NADPH <-> (R)-2,3-Dihydroxy-3-methylpentanoate + NADP+ | cytoplasm | 1.1.1.86 | 999420.3.2436.peg | -
Dihydroxy-acid dehydratase (2,3-dihydroxy-3-methylpentanoate) | (R)-2,3-Dihydroxy-3-methylpentanoate -> 3-methyl-2-oxopentanoate + H2O | cytoplasm | 4.2.1.9 | 999420.3.2432.peg | -
pyruvatethiamin diphosphate acetaldehydetransferase | H+ + Pyruvate + Thiamine diphosphate -> CO2 + Hydroxy ethyl Thiamin diphosphate | cytoplasm | 2.2.1.6 | (HMPREF1060_RS11645 or WP_005645821.1) and HMPREF1060_RS11640 | -
2-Acetolactate pyruvate-lyase (carboxylating) | (S)-2-Acetolactate + Thiamine diphosphate <-> Hydroxy ethyl Thiamin diphosphate + Pyruvate | cytoplasm | 2.2.1.6 | 999420.3.2433_6.peg or 999420.3.2434_7.peg | -
3-isopropylmalate dehydrogenase (EC 1.1.1.85) | 3-Carboxy-2-hydroxy-4-methylpentanoate + NAD+ <-> 3-Carboxy-4-methyl-2-oxopentanoate + H+ + NADH | cytoplasm | 1.1.1.85 | 999420.3.2444.peg | -
2-Oxo-4-methyl-3-carboxypentanoate decarboxylation | 3-Carboxy-4-methyl-2-oxopentanoate + H+ -> 4-methyl-2-oxopentanoate + CO2 | cytoplasm | 1.1.1.85 | - | -
3-isopropylmalate dehydratase | 3-Carboxy-2-hydroxy-4-methylpentanoate <-> 2-Isopropylmaleate + H2O | cytoplasm | 4.2.1.33 | 999420.3.2440_15.peg or 999420.3.2441_16.peg | -
2-isopropylmalate hydratase | 2-Isopropylmaleate + H2O <-> 3-Carboxy-3-hydroxy-4-methylpentanoate | cytoplasm | 4.2.1.33 | 999420.3.2440_15.peg or 999420.3.2441_16.peg | -
ketol-acid reductoisomerase (2,3-dihydroxy-3-methylbutanoate) | (R)-2,3-Dihydroxy-3-methylbutanoate + NADP+ <-> (S)-2-Acetolactate + H+ + NADPH | cytoplasm | 1.1.1.86 | 999420.3.2436.peg | -
(S)-2-Acetolactate isomerase | (S)-2-Acetolactate <-> 2-Oxo-3-hydroxyisovalerate | cytoplasm | 5.4.99.3, 1.1.1.86 | 999420.3.2436.peg | -
ketol-acid reductoisomerase (2,3-dihydroxy-3-methylbutanoate) | (R)-2,3-Dihydroxy-3-methylbutanoate + NADP+ <-> 2-Oxo-3-hydroxyisovalerate + H+ + NADPH | cytoplasm | 1.1.1.86 | 999420.3.2436.peg | -
Leucine oxidation by gut bacteria | 2 H2O + 3 L-leucine -> CO2 + 2 Isocaproate + Isovalerate, 3-Methylbutanoate + 3 Ammonium | cytoplasm | - | - | -
Methylmalonyl Coenzyme A Decarboxylase | H+ + (S)-methylmalonyl-CoA(5-) -> CO2 + Propanoyl-CoA | cytoplasm | 4.1.1.9 | HMPREF1060_RS00585 or HMPREF1060_RS03695 or HMPREF1060_RS00600 | -
Valine oxidation by gut bacteria | 4 H2O + 5 L-valine -> CO2 + H+ + 6 Isobutyrate, 2-Methylpropanoate + 5 Ammonium | cytoplasm | - | - | -